Biosynthesis of nucleotide sugars - Cucumis melo (muskmelon)
KEGG pathway cmo01250
Organism: Cucumis melo (muskmelon) (Eukaryotes > Plants > Eudicots > Cucumber family)
Derived from the reference map by orthology, which does not show that the pathway is active here.
Class: Pathway map

UDP-GlcNAc biosynthesis, eukaryotes, Fru-6P => UDP-GlcNAc (module M00892, complete in this genome)
(1) D-Fructose 6-phosphate => D-Glucosamine 6-phosphate. L-Glutamine + D-Fructose 6-phosphate <=> L-Glutamate + D-Glucosamine 6-phosphate (R00768, EC 2.6.1.16). Catalysed by glutamine---fructose-6-phosphate transaminase (isomerizing): 103485798.
(2) D-Glucosamine 6-phosphate => N-Acetyl-D-glucosamine 6-phosphate. Acetyl-CoA + D-Glucosamine 6-phosphate <=> CoA + N-Acetyl-D-glucosamine 6-phosphate (R02058, EC 2.3.1.4). Catalysed by glucosamine-phosphate N-acetyltransferase: 103486610.
(3) N-Acetyl-D-glucosamine 6-phosphate <=> N-Acetyl-alpha-D-glucosamine 1-phosphate (R08193, EC 5.4.2.3). Catalysed by phosphoacetylglucosamine mutase: 103492153.
(4) N-Acetyl-alpha-D-glucosamine 1-phosphate => UDP-N-acetyl-alpha-D-glucosamine. UTP + N-Acetyl-alpha-D-glucosamine 1-phosphate <=> Diphosphate + UDP-N-acetyl-alpha-D-glucosamine (R00416, EC 2.7.7.23). Catalysed by UDP-N-acetylglucosamine/UDP-N-acetylgalactosamine diphosphorylase: 103484264.

UDP-Glc biosynthesis, Glc => UDP-Glc (module M00549, complete in this genome)
(1) alpha-D-Glucose => alpha-D-Glucose 6-phosphate. ATP + alpha-D-Glucose <=> ADP + alpha-D-Glucose 6-phosphate (R01786, EC 2.7.1.1). Catalysed by hexokinase: 103484894, 103491488, 103492014, 103492265, 103498127, 103503879.
(2) alpha-D-Glucose 6-phosphate => D-Glucose 1-phosphate. D-Glucose 1-phosphate <=> alpha-D-Glucose 6-phosphate (R00959, EC 5.4.2.2). Catalysed by phosphoglucomutase: 103504550, 103504651.
(3) D-Glucose 1-phosphate => UDP-glucose. UTP + D-Glucose 1-phosphate <=> Diphosphate + UDP-glucose (R00289, EC 2.7.7.64, 2.7.7.9). Catalysed by UTP--glucose-1-phosphate uridylyltransferase: 103488391, 103496813; UDP-sugar pyrophosphorylase: 103485690.

UDP-Xyl/L-Ara biosynthesis, UDP-Glc => UDP-Xyl => UDP-L-Ala (module M00997, complete in this genome)
(1) UDP-glucose => UDP-glucuronate. UDP-glucose + H2O + 2 NAD+ <=> UDP-glucuronate + 2 NADH + 2 H+ (R00286, EC 1.1.1.22). Catalysed by UDPglucose 6-dehydrogenase: 103488477, 103492904, 103494030.
(2) UDP-glucuronate => UDP-D-xylose. UDP-glucuronate <=> UDP-D-xylose + CO2 (R01384, EC 4.1.1.35). Catalysed by UDP-glucuronate decarboxylase: 103486417, 103494769, 103497844, 103500214, 103501635; UDP-apiose/xylose synthase: 103497985.
(3) UDP-D-xylose <=> UDP-L-arabinose. UDP-L-arabinose <=> UDP-D-xylose (R01473, EC 5.1.3.5). Catalysed by UDP-arabinose 4-epimerase: 103484286, 103498322.

UDP-L-Rha biosynthesis, UDP-Glc => UDP-L-Rha (module M01021, complete in this genome)
(1) UDP-glucose => UDP-4-dehydro-6-deoxy-D-glucose. UDP-glucose <=> UDP-4-dehydro-6-deoxy-D-glucose + H2O (R00293, EC 4.2.1.76). Catalysed by UDP-glucose 4,6-dehydratase: 103488221, 103492941.
(2) UDP-4-dehydro-6-deoxy-D-glucose <=> UDP-4-keto-rhamnose (R08704, EC 1.1.1.-, 5.1.3.-). Catalysed by 3,5-epimerase/4-reductase: 103482697.
(3) UDP-4-keto-rhamnose => UDP-L-rhamnose. UDP-4-keto-rhamnose + NADPH + H+ <=> UDP-L-rhamnose + NADP+ (R08705, EC 1.1.1.-). Catalysed by 3,5-epimerase/4-reductase: 103482697.

UDP-GlcA biosynthesis, myo-inositol => GlcA => UDP-GlcA (module M00994, complete in this genome)
(1) myo-Inositol => D-Glucuronate. myo-Inositol + Oxygen <=> D-Glucuronate + H2O (R01184, EC 1.13.99.1). Catalysed by inositol oxygenase: 103489984, 103492281, 103498333.
(2) D-Glucuronate => D-Glucuronate 1-phosphate. ATP + D-Glucuronate <=> ADP + D-Glucuronate 1-phosphate (R01476, EC 2.7.1.43). Catalysed by glucuronokinase: 103498117.
(3) D-Glucuronate 1-phosphate => UDP-glucuronate. UTP + D-Glucuronate 1-phosphate <=> Diphosphate + UDP-glucuronate (R01381, EC 2.7.7.64). Catalysed by UDP-sugar pyrophosphorylase: 103485690.

GDP-Man biosynthesis, Man => GDP-Man (module M01015, complete in this genome)
(1) D-Mannose => D-Mannose 6-phosphate. ATP + D-Mannose <=> ADP + D-Mannose 6-phosphate (R01326, EC 2.7.1.1). Catalysed by hexokinase: 103484894, 103491488, 103492014, 103492265, 103498127, 103503879.
(2) D-Mannose 6-phosphate <=> D-Mannose 1-phosphate (R01818, EC 5.4.2.8). Catalysed by phosphomannomutase: 103502563.
(3) D-Mannose 1-phosphate => GDP-mannose. GTP + D-Mannose 1-phosphate <=> Diphosphate + GDP-mannose (R00885, EC 2.7.7.13). Catalysed by mannose-1-phosphate guanylyltransferase: 103485527, 103487048, 103493943.

UDP-L-Ara biosynthesis, L-Ala => UDP-L-Ala (module M00998, complete in this genome)
(1) L-Arabinose => beta-L-Arabinose 1-phosphate. ATP + L-Arabinose <=> ADP + beta-L-Arabinose 1-phosphate (R01754, EC 2.7.1.46). Catalysed by L-arabinokinase: 103495738, 103503733.
(2) beta-L-Arabinose 1-phosphate => UDP-L-arabinose. UTP + beta-L-Arabinose 1-phosphate <=> Diphosphate + UDP-L-arabinose (R03077, EC 2.7.7.64). Catalysed by UDP-sugar pyrophosphorylase: 103485690.

GDP-L-Fuc biosynthesis, GDP-Man => GDP-L-Fuc (module M01016, complete in this genome)
(1) GDP-mannose => GDP-4-dehydro-6-deoxy-D-mannose. GDP-mannose <=> GDP-4-dehydro-6-deoxy-D-mannose + H2O (R00888, EC 4.2.1.47). Catalysed by GDPmannose 4,6-dehydratase: 103493184.
(2) GDP-4-dehydro-6-deoxy-D-mannose => GDP-L-fucose. GDP-L-fucose + NADP+ <=> GDP-4-dehydro-6-deoxy-D-mannose + NADPH + H+ (R05692, EC 1.1.1.271). Catalysed by GDP-L-fucose synthase: 103493500.

GDP-L-Fuc biosynthesis, L-Fuc => GDP-L-Fuc (module M01001, complete in this genome)
(1) L-Fucose => L-Fucose 1-phosphate. ATP + L-Fucose <=> ADP + L-Fucose 1-phosphate (R03161, EC 2.7.1.52). Catalysed by fucokinase / fucose-1-phosphate guanylyltransferase: 103483166.
(2) L-Fucose 1-phosphate => GDP-L-fucose. GTP + L-Fucose 1-phosphate <=> Diphosphate + GDP-L-fucose (R01951, EC 2.7.7.30). Catalysed by fucokinase / fucose-1-phosphate guanylyltransferase: 103483166.

CMP-KDO biosynthesis, ribulose-5P => CMP-KDO (module M00063, partly present)
(1) D-Ribulose 5-phosphate => D-Arabinose 5-phosphate. D-Arabinose 5-phosphate <=> D-Ribulose 5-phosphate (R01530, EC 5.3.1.13). Catalysed by arabinose-5-phosphate isomerase: 103489865.
(2) D-Arabinose 5-phosphate => 3-Deoxy-D-manno-octulosonate 8-phosphate. 3-Deoxy-D-manno-octulosonate 8-phosphate + Orthophosphate <=> Phosphoenolpyruvate + D-Arabinose 5-phosphate + H2O (R03254, EC 2.5.1.55). Catalysed by 2-dehydro-3-deoxyphosphooctonate aldolase (KDO 8-P synthase): 103497169.
(3) 3-Deoxy-D-manno-octulosonate 8-phosphate => 3-Deoxy-D-manno-octulosonate. Reaction R03350. No gene is listed for this step.
(4) 3-Deoxy-D-manno-octulosonate => CMP-3-deoxy-D-manno-octulosonate. CTP + 3-Deoxy-D-manno-octulosonate <=> Diphosphate + CMP-3-deoxy-D-manno-octulosonate (R03351, EC 2.7.7.38). Catalysed by 3-deoxy-manno-octulosonate cytidylyltransferase (CMP-KDO synthetase): 103493332.

Further reactions
* D-Fructose 6-phosphate <=> D-Mannose 6-phosphate. D-Mannose 6-phosphate <=> D-Fructose 6-phosphate (R00772, EC 5.3.1.8). Catalysed by mannose-6-phosphate isomerase: 103482535, 103496801.
* N-Acetyl-alpha-D-galactosamine 1-phosphate => UDP-N-acetyl-D-galactosamine. UTP + N-Acetyl-alpha-D-galactosamine 1-phosphate <=> Diphosphate + UDP-N-acetyl-D-galactosamine (R10183, EC 2.7.7.83). Catalysed by UDP-N-acetylglucosamine/UDP-N-acetylgalactosamine diphosphorylase: 103484264.
* N-Acetyl-D-glucosamine => N-Acetyl-D-glucosamine 6-phosphate. ATP + N-Acetyl-D-glucosamine <=> ADP + N-Acetyl-D-glucosamine 6-phosphate (R01201, EC 2.7.1.59). Catalysed by N-acetylglucosamine kinase: 103493009, 103502488.
* alpha-D-Galactose 1-phosphate => UDP-alpha-D-galactose. UDP-glucose + alpha-D-Galactose 1-phosphate <=> D-Glucose 1-phosphate + UDP-alpha-D-galactose (R00955, EC 2.7.7.12). Catalysed by UDPglucose--hexose-1-phosphate uridylyltransferase: 103483317.
* UDP-glucuronate <=> UDP-D-galacturonate (R01385, EC 5.1.3.6). Catalysed by UDP-glucuronate 4-epimerase: 103483360, 103483998, 103487319, 103490928, 103496951, 103503248.
* UDP-glucose <=> UDP-alpha-D-galactose (R00291, EC 5.1.3.2). Catalysed by UDP-glucose 4-epimerase: 103482717, 103482842, 103493104.
* D-Glucose 1-phosphate => ADP-glucose. ATP + D-Glucose 1-phosphate <=> Diphosphate + ADP-glucose (R00948, EC 2.7.7.27). Catalysed by glucose-1-phosphate adenylyltransferase: 103483730, 103497941, 103499687, 103500489, MLF2 (103503927).
* GDP-mannose <=> GDP-L-galactose (R00889, EC 5.1.3.18). Catalysed by GDP-D-mannose 3', 5'-epimerase: 103495988.
* GDP-mannose <=> GDP-L-gulose (R07672, EC 5.1.3.18). Catalysed by GDP-D-mannose 3', 5'-epimerase: 103495988.
* alpha-D-Glucose 6-phosphate <=> D-Fructose 6-phosphate (R13199, EC 5.3.1.9). Catalysed by glucose-6-phosphate isomerase: 103487962, 103488137.
* UDP-glucose => UDP-6-sulfoquinovose. UDP-glucose + Sulfite <=> UDP-6-sulfoquinovose + H2O (R05775, EC 3.13.1.1). Catalysed by UDP-sulfoquinovose synthase: 103493661.
* UDP-glucuronate => UDP-apiose. UDP-glucuronate <=> UDP-apiose + CO2 (R01386). Catalysed by UDP-apiose/xylose synthase: 103497985.
* UDP-L-arabinose <=> UDP-L-arabinofuranose (R09009, EC 5.4.99.30). Catalysed by reversibly glycosylated polypeptide / UDP-arabinopyranose mutase: 8C01 (103488464), 103489119, 103493828, 103494062, 103502420.
* D-Fructose => D-Fructose 6-phosphate. ATP + D-Fructose <=> ADP + D-Fructose 6-phosphate (R00760, EC 2.7.1.1, 2.7.1.4). Catalysed by hexokinase: 103484894, 103491488, 103492014, 103492265, 103498127, 103503879; fructokinase: 103496836, 103498978, 103504652.
* D-Glucosamine => D-Glucosamine 6-phosphate. ATP + D-Glucosamine <=> ADP + D-Glucosamine 6-phosphate (R01961, EC 2.7.1.1). Catalysed by hexokinase: 103484894, 103491488, 103492014, 103492265, 103498127, 103503879.
* D-Galacturonate => 1-Phospho-alpha-D-galacturonate. ATP + D-Galacturonate <=> ADP + 1-Phospho-alpha-D-galacturonate (R01980, EC 2.7.1.44). Catalysed by galacturonokinase: 103494213.
* N-Acetyl-D-galactosamine => N-Acetyl-alpha-D-galactosamine 1-phosphate. N-Acetyl-D-galactosamine + ATP <=> N-Acetyl-alpha-D-galactosamine 1-phosphate + ADP (R08967, EC 2.7.1.157). Catalysed by N-acetylgalactosamine kinase: 103483903.

Modules complete in this genome
* UDP-Glc biosynthesis, Glc => UDP-Glc (M00549)
* UDP-GlcNAc biosynthesis, eukaryotes, Fru-6P => UDP-GlcNAc (M00892)
* UDP-L-Ara biosynthesis, L-Ala => UDP-L-Ala (M00998)
* GDP-L-Fuc biosynthesis, GDP-Man => GDP-L-Fuc (M01016)
* UDP-Xyl/L-Ara biosynthesis, UDP-Glc => UDP-Xyl => UDP-L-Ala (M00997)
* UDP-GlcA/GalA biosynthesis, UDP-Glc => UDP-GlcA => UDP-GalA (M00999)
* UDP-L-Rha biosynthesis, UDP-Glc => UDP-L-Rha (M01021)
* UDP-GlcA biosynthesis, myo-inositol => GlcA => UDP-GlcA (M00994)
* UDP-GlcNAc biosynthesis, GlcNAc => UDP-GlcNAc (M01003)
* GDP-Man biosynthesis, Man => GDP-Man (M01015)
* GDP-L-Fuc biosynthesis, L-Fuc => GDP-L-Fuc (M01001)
* GDP-Man biosynthesis, Fru-6P => GDP-Man (M01000)
